Organism: Bacteroides plebeius
Category: Metabolite Pathway / Metabolic
Propagated by homology from SMP0000994

## Description
The biosynthesis of Valine and L-leucine from pyruvic acid starts with pyruvic acid interacting with a hydrogen ion through a acetolactate synthase / acetohydroxybutanoate synthase resulting in a release of a carbon dioxide, a (S)-2-acetolactate. The latter compound then interacts with a hydrogen ion through a NADPH-driven acetohydroxy acid isomeroreductase resulting in the release of a NADP, a (R) 2,3-dihydroxy-3-methylvalerate. The latter compound is then dehydrated by a dihydroxy acid dehydratase resulting in the release of a water molecule an 3-methyl-2-oxovaleric acid. The 3-methyl-2-oxovaleric acid can produce an L-valine by interacting with a L-glutamic acid through a Valine Transaminase resulting in the release of a Oxoglutaric acid and a L-valine. The 3-methyl-2-oxovaleric acid then interacts with an acetyl-CoA and a water molecule through a 2-isopropylmalate synthase resulting in the release of a hydrogen ion, a Coenzyme A and a 2-Isopropylmalic acid. The isopropylimalic acid is then hydrated by interacting with a isopropylmalate isomerase resulting in a 3-isopropylmalate. This compound then interacts with an NAD driven 3-isopropylmalate dehydrogenase resulting in a NADH, a hydrogen ion and a 2-isopropyl-3-oxosuccinate. The latter compound then interacts with hydrogen ion spontaneously resulting in a carbon dioxide and a ketoleucine. The ketoleucine then interacts with a L-glutamic acid through a branched-chain amino-acid aminotransferase resulting in the oxoglutaric acid and L-leucine.

Pathway: Secondary Metabolites: Valine and L-Leucine Biosynthesis from Pyruvate (SMP0463771)